AGORA2 Vibrio parahaemolyticus 10329: Reactions with no subsystem
Organism: Vibrio parahaemolyticus 10329
22 reactions and 18 genes.

1. ATP synthase (four protons for one ATP), periplasmatic
   ADP [cytosol] + 4 H+ [periplasm] + phosphate [cytosol] → ATP [cytosol] + H2O [cytosol] + 3 H+ [cytosol]

2. cytochrome oxidase bd (ubiquinol-8: 2 protons), periplasmatic
   2 H+ [cytosol] + 0.5 O2 [cytosol] + Ubiquinol-8 [cytosol] → H2O [cytosol] + 2 H+ [periplasm] + Ubiquinone-8 [cytosol]

3. ferredoxin oxidoreductase, EC 1.18.1.2
   Reduced ferredoxin + NADP+ ⇌ Oxidized ferredoxin + H+ + NADPH  (cytosol)
   Genes: LG43_RS21585

4. hydrogenase (ubiquinone-8: 2 protons), periplasmatic
   Hydrogen [cytosol] + 2 H+ [cytosol] + Ubiquinone-8 [cytosol] → 2 H+ [periplasm] + Ubiquinol-8 [cytosol]

5. NADH dehydrogenase (ubiquinone-8 ), EC 1.6.5.3
   H+ + NADH + Ubiquinone-8 → NAD+ + Ubiquinol-8  (cytosol)
   Genes: LG43_RS07225

6. Nitrate reductase (Ubiquinol-8), periplasmatic
   2 H+ [cytosol] + Nitrate [cytosol] + Ubiquinol-8 [cytosol] → H2O [cytosol] + 2 H+ [periplasm] + Nitrite [cytosol] + Ubiquinone-8 [cytosol]

7. nitrite Reductase (NADH), EC 1.7.1.15
   5 H+ + 3 NADH + Nitrite → 2 H2O + 3 NAD+ + Ammonium  (cytosol)
   Genes: (LG43_RS18680 or LG43_RS19035) and LG43_RS19075 and (LG43_RS19030 or LG43_RS18675)

8. Nitrite reductase (NADP), EC 1.7.1.4
   5 H+ + 3 NADPH + Nitrite → 2 H2O + 3 NADP+ + Ammonium  (cytosol)
   Genes: (LG43_RS19035 or LG43_RS18680) or (LG43_RS19030 or LG43_RS18675)

9. Cytochrome c nitrite reductase, EC 1.7.2.2
   6 Ferricytochrome c + 2 H2O + Ammonium ⇌ 6 Ferrocytochrome C + 8 H+ + Nitrite  (cytosol)
   Genes: LG43_RS03510

10. cytochrome-c oxidase (2 protons), EC 1.9.3.1
   2 Ferrocytochrome C + 2 H+ + 0.5 O2 → 2 Ferricytochrome c + H2O  (cytosol)
   Genes: LG43_RS16730 or LG43_RS04235 or LG43_RS16735 or LG43_RS04230 or LG43_RS04225 or LG43_RS04220 or LG43_RS16745

11. cytochrome-c oxidase (H+/e- = 2), periplasmatic
   2 Ferrocytochrome C [cytosol] + 6 H+ [cytosol] + 0.5 O2 [cytosol] → 2 Ferricytochrome c [cytosol] + H2O [cytosol] + 4 H+ [periplasm]

12. cytochrome oxidase bd (menaquinol-8: 2 protons), periplasmatic
   2 H+ [cytosol] + Menaquinol 8 [cytosol] + 0.5 O2 [cytosol] → H2O [cytosol] + 2 H+ [periplasm] + Menaquinone 8 [cytosol]

13. NADH dehydrogenase (menaquinone-8 & 0 protons), EC 1.6.5.3
   H+ + Menaquinone 8 + NADH → Menaquinol 8 + NAD+  (cytosol)
   Genes: LG43_RS07225

14. Dimethyl sulfoxide reductase (Menaquinol 8), EC 1.8.5.3
   Dimethyl sulfoxide + Menaquinol 8 → Dimethyl sulfide + H2O + Menaquinone 8  (cytosol)
   Genes: LG43_RS04660 and LG43_RS04670 and LG43_RS04665

15. bio1
   0.0079397 10-Formyltetrahydrofolate + 0.0079397 2-Demethylmenaquinone 8 + 0.0079397 5-Methyltetrahydrofolate + 0.0079397 acyl carrier protein + 0.0018061 Peptidoglycan polymer (n subunits) + 0.0079397 Adenosylcobalamin + 0.26756 L-alanine + 0.0079397 S-Adenosyl-L-methionine + 0.1934 L-arginine + 0.14833 L-asparagine + 0.14833 L-aspartate + 41.2914 ATP + 0.0079397 calcium(2+) + 0.0079397 Chloride + 0.0085871 cardiolipin (tetraoctadecanoyl, n-C18:0) + 0.0085871 cardiolipin (14-methyl-hexadecanoyl, anteiso-C17) + 0.0085871 cardiolipin (15-methyl-hexadecanoyl, iso-C17) + 0.0079397 CoA + 0.0079397 Co2+ + 0.025039 core oligosaccharide lipid A + 0.026124 CTP + 0.0079397 Cu2+ + 0.056954 L-cysteine + 0.014701 dATP + 0.012174 dCTP + 0.012174 dGTP + DNA replication + 0.014701 dTTP + 0.0079397 FAD + 0.0079397 Fe2+ + 0.0079397 Fe3+ + 0.261 L-glutamine + 0.261 L-glutamate + 0.40933 Glycine + 0.0079397 Reduced glutathione + 0.042403 GTP + 41.257 H+ + 0.081948 L-histidine + 0.27043 L-isoleucine + 0.0079397 potassium + 0.02504 KDO(2)-lipid IV(A) with laurate + 0.34746 L-leucine + 0.3237 L-lysine + 0.1135 L-methionine + 0.0079397 magnesium + 0.0079397 Mn2+ + 0.0079397 Menaquinone 8 + 0.0079397 NAD+ + 0.0079397 NADP+ + 0.0085871 phosphatidylethanolamine (dioctadecanoyl, n-C18:0) + 0.0085871 Phosphatidylethanolamine (14-methyl-hexadecanoyl, anteiso-C17) + 0.0085871 Phosphatidylethanolamine (15-methyl-hexadecanoyl, iso-C17) + 0.0085871 Phosphatidylglycerol (dioctadecanoyl, n-C18:0) + 0.0085871 Phosphatidylglycerol (14-methyl-hexadecanoyl, anteiso-C17) + 0.0085871 Phosphatidylglycerol (15-methyl-hexadecanoyl, iso-C17) + 0.17619 L-phenylalanine + 0.0079397 Protoheme + 0.16103 L-proline + Protein biosynthesis + 0.0079397 Putrescine + 0.0079397 Pyridoxal 5-phosphate + 0.0079397 Ubiquinone-8 + 0.0079397 Riboflavin + RNA transcription + 0.21675 L-serine + 0.0079397 Siroheme + 0.0079397 sulfate + 0.0079397 Spermidine + 0.0079397 5,6,7,8-Tetrahydrofolate + 0.0079397 Thiamine diphosphate + 0.18684 L-threonine + 0.054496 L-tryptophan + 0.11104 L-tyrosine + 0.0018061 Undecaprenyl diphosphate + 0.028225 UTP + 0.30772 L-valine + 0.0079397 Zinc → 0.0072242 Peptidoglycan polymer (n-1 subunits) + 41.257 ADP + 0.0079397 apoprotein + Produced biomass + 0.0079397 Cobinamide + 0.0079397 5,6-Dimethylbenzimidazole + 45.354 H2O + 41.2491 phosphate + 0.1849 Diphosphate  (cytosol)

16. Nitrate reductase (Menaquinol-8), periplasmatic
   2 H+ [cytosol] + Menaquinol 8 [cytosol] + Nitrate [cytosol] → H2O [cytosol] + 2 H+ [periplasm] + Menaquinone 8 [cytosol] + Nitrite [cytosol]

17. Trimethylamine N-oxide reductase (menaquinol 8), EC 1.6.6.9
   H+ + Menaquinol 8 + Trimethylamine N-oxide → H2O + Menaquinone 8 + trimethylamine  (cytosol)
   Genes: LG43_RS04660 and LG43_RS04670 and LG43_RS04665

18. Trimethylamine N-oxide reductase menaquinol 8 (extracellular) irreversible, periplasmatic
   H+ [periplasm] + Menaquinol 8 [cytosol] + Trimethylamine N-oxide [periplasm] → H2O [periplasm] + Menaquinone 8 [cytosol] + trimethylamine [periplasm]

19. Trimethylamine N-oxide reductase demethylmenaquinol 8 (extracellular), periplasmatic
   2-Demethylmenaquinol 8 [cytosol] + H+ [periplasm] + Trimethylamine N-oxide [periplasm] ⇌ 2-Demethylmenaquinone 8 [cytosol] + H2O [periplasm] + trimethylamine [periplasm]

20. NADH dehydrogenase (demethylmenaquinone-8 & 0 protons), EC 1.6.5.3
   2-Demethylmenaquinone 8 + H+ + NADH → 2-Demethylmenaquinol 8 + NAD+  (cytosol)
   Genes: LG43_RS07225

21. Dimethyl sulfoxide reductase (Demethylmenaquinol 8), EC 1.8.5.3
   2-Demethylmenaquinol 8 + Dimethyl sulfoxide → 2-Demethylmenaquinone 8 + Dimethyl sulfide + H2O  (cytosol)
   Genes: LG43_RS04670 and LG43_RS04660 and LG43_RS04665

22. Trimethylamine N-oxide reductase (demethylmenaquinol 8), EC 1.6.6.9
   2-Demethylmenaquinol 8 + H+ + Trimethylamine N-oxide → 2-Demethylmenaquinone 8 + H2O + trimethylamine  (cytosol)
   Genes: LG43_RS04670 and LG43_RS04660 and LG43_RS04665